One subsystem of Lactobacillus acidipiscis strain JCM 10692 (Tjmoutinho/Lactobacillus), a genome-scale metabolic model of Ligilactobacillus acidipiscis: 3 reactions and 3 genes.
The model file names no subsystems; reactions are grouped by the subsystem or pathway that their identifiers have in BiGG, VMH, KEGG or MetaCyc, so a group may be only a fragment of its pathway.

reaction | equation | compartment | EC | gene rule | PMID
acetaldehyde:NAD+ oxidoreductase (CoA-acetylating) | NAD + CoA + Acetaldehyde ⇌ NADH + Acetyl-CoA + H+ | cytosol | 1.2.1.10 | 89059_._4_._peg_._135 | -
(S)-3-hydroxyacyl-CoA:NAD+ oxidoreductase | NAD + 4 H+ + (3S)-3-Hydroxyadipyl-CoA ⇌ NADH + 3-Oxoadipyl-CoA | cytosol | 1.1.1.157, 1.1.1.35 | 89059_._4_._peg_._1980 or 89059_._4_._peg_._1980 | -
L-Phenylalanine:2-oxoglutarate aminotransferase | 2-Oxoglutarate + L-Phenylalanine ⇌ L-Glutamate + Phenylpyruvate | cytosol | 2.6.1.1, 2.6.1.5, 2.6.1.57 | 89059_._4_._peg_._400 | -

Subsystem: Phenylalanine metabolism